Reactions with no subsystem in an organism or community that the file does not name (part 1 of 2)
Subsystem of gapfilled_cpd11461_c0 (C-CoMP-STC/GEM-mit1002), a genome-scale metabolic model of an organism or community that the file does not name. It holds 315 reactions and 235 genes.

1. FACOAL160(ISO) (rxn05250_c0), EC 6.2.1.3
   ATP + CoA + fa6 → PPi + AMP + fa6coa  (cytosol)
   Genes: 2502 or 3251 or 2279 or 2454 or 744 or 2455 or 781

2. isohexadecanoyl-glycerol-3-phosphate O-acyltransferase (rxn10210_c0), EC 2.3.1.15
   Glycerol-3-phosphate + fa6coa → CoA + 1-isohexadecanoyl-sn-glycerol 3-phosphate  (cytosol)
   Genes: 3918

3. [Acyl-carrier-protein] acetyltransferase (rxn05457_c0)
   CoA + Myristoyl-ACP ⇌ Myristoyl-CoA + ACP  (cytosol)
   Genes: 1663

4. myristoyl-CoA hydrolase (rxn08441_c0), EC 3.1.2.2
   H2O + Myristoyl-CoA → CoA + H+ + Myristic acid  (cytosol)
   Genes: 1938

5. Lysophospholipase L2 (2-acylglycerophosphoethanolamine, n-C14:0) (rxn08839_c0), EC 3.1.1.5
   H2O + 2-Acyl-sn-glycero-3-phosphoethanolamine tetradecanoyl ⇌ H+ + Glycerophosphoethanolamine + Myristic acid  (cytosol)
   Genes: 465 or 1262 or 2939

6. Lysophospholipase L1 (2-acylglycerophosphoethanolamine, n-C16:1) (periplasm) (rxn08807_c0), EC 3.1.1.5
   H2O + 1-Acyl-sn-glycero-3-phosphoethanolamine hexadec-9-enoyl ⇌ H+ + Glycerophosphoethanolamine + hexadecenoate  (cytosol)
   Genes: 465 or 1262 or 2939

7. Lysophospholipase L2 (2-acylglycerophosphoethanolamine, n-C12:0) (rxn08838_c0), EC 3.1.1.5
   H2O + 2-Acyl-sn-glycero-3-phosphoethanolamine dodecanoyl ⇌ H+ + Glycerophosphoethanolamine + ddca  (cytosol)
   Genes: 465 or 1262 or 2939

8. Lysophospholipase L1 (2-acylglycerophosphoethanolamine, n-C18:1) (periplasm) (rxn08809_c0), EC 3.1.1.5
   H2O + L-2-Lysophosphatidylethanolamine ⇌ H+ + Glycerophosphoethanolamine + octadecenoate  (cytosol)
   Genes: 465 or 1262 or 2939

9. Lysophospholipase L2 (2-acylglycerophosphoethanolamine, n-C16:0) (rxn08841_c0), EC 3.1.1.5
   H2O + 2-Acyl-sn-glycero-3-phosphoethanolamine (n-C16:0) ⇌ H+ + Palmitate + Glycerophosphoethanolamine  (cytosol)
   Genes: 465 or 1262 or 2939

10. Lysophospholipase L1 (2-acylglycerophosphotidate, n-C16:0) (periplasm) (rxn08799_c0), EC 3.1.1.5
   H2O + 1-hexadecanoyl-sn-glycerol 3-phosphate ⇌ 2 H+ + Glycerol-3-phosphate + Palmitate  (cytosol)
   Genes: 465 or 1262 or 2939

11. isopentadecanoyl-CDPdiacylglycerol:sn-glycerol-3-phosphate 3-phosphatidyltransferase (rxn10262_c0), EC 2.7.8.5
   Glycerol-3-phosphate + CDP-1,2-diisopentadecanoylglycerol ⇌ CMP + Diisopentadecanoylphosphatidylglycerophosphate  (cytosol)
   Genes: 2069

12. isopentadecanoyl-Phosphatidylglycerophosphate phosphohydrolase (rxn10268_c0), EC 3.1.3.27
   H2O + Diisopentadecanoylphosphatidylglycerophosphate → Phosphate + H+ + Diisopentadecanoylphosphatidylglycerol  (cytosol)
   Genes: 2604

13. anteisopentadecanoyl-glycerol-3-phosphate O-acyltransferase (rxn10209_c0), EC 2.3.1.15
   Glycerol-3-phosphate + fa4coa → CoA + 1-anteisopentadecanoyl-sn-glycerol 3-phosphate  (cytosol)
   Genes: 3918

14. isoheptadecanoyl-glycerol-3-phosphate O-acyltransferase (rxn10205_c0), EC 2.3.1.15
   Glycerol-3-phosphate + fa11coa → CoA + 1-isoheptadecanoyl-sn-glycerol 3-phosphate  (cytosol)
   Genes: 3918

15. Lysophospholipase L2 (2-acylglycerophosphotidate, n-C12:0) (rxn08817_c0), EC 3.1.1.5
   H2O + 2-dodecanoyl-sn-glycerol 3-phosphate ⇌ 2 H+ + Glycerol-3-phosphate + ddca  (cytosol)
   Genes: 465 or 1262 or 2939

16. Lysophospholipase L1 (2-acylglycerophosphotidate, n-C12:0) (periplasm) (rxn08796_c0), EC 3.1.1.5
   H2O + 1-dodecanoyl-sn-glycerol 3-phosphate ⇌ H+ + Glycerol-3-phosphate + ddca  (cytosol)
   Genes: 465 or 1262 or 2939

17. Lysophospholipase L2 (2-acylglycerophosphotidate, n-C18:1) (rxn08823_c0), EC 3.1.1.5
   H2O + 2-octadec-11-enoyl-sn-glycerol 3-phosphate ⇌ 2 H+ + Glycerol-3-phosphate + octadecenoate  (cytosol)
   Genes: 465 or 1262 or 2939

18. Lysophospholipase L1 (2-acylglycerophosphotidate, n-C18:1) (periplasm) (rxn08802_c0), EC 3.1.1.5
   H2O + 1-octadec-11-enoyl-sn-glycerol 3-phosphate ⇌ 2 H+ + Glycerol-3-phosphate + octadecenoate  (cytosol)
   Genes: 465 or 1262 or 2939

19. anteisopentadecanoyl-CDPdiacylglycerol:sn-glycerol-3-phosphate 3-phosphatidyltransferase (rxn10263_c0), EC 2.7.8.5
   Glycerol-3-phosphate + CDP-1,2-dianteisopentadecanoylglycerol ⇌ CMP + Dianteisopentadecanoylphosphatidylglycerophosphate  (cytosol)
   Genes: 2069

20. anteisopentadecanoyl-Phosphatidylglycerophosphate phosphohydrolase (rxn10269_c0), EC 3.1.3.27
   H2O + Dianteisopentadecanoylphosphatidylglycerophosphate → Phosphate + H+ + Dianteisopentadecanoylphosphatidylglycerol  (cytosol)
   Genes: 2604

21. glycerol-3-phosphate acyltransferase (C18:0) (rxn08551_c0), EC 2.3.1.15
   H+ + Glycerol-3-phosphate + Octadecanoyl-ACP → ACP + 1-octadecanoyl-sn-glycerol 3-phosphate  (cytosol)
   Genes: 3918

22. stearyl-ACP:[acyl-carrier-protein] transferase (rxn05459_c0), EC 2.3.1.3
   CoA + H+ + Octodecanoyl-ACP ⇌ strcoa + ACP  (cytosol)
   Genes: 1663

23. acyl-[acyl-carrier-protein] synthetase  (n-C16:1) (rxn08017_c0), EC 6.2.1.20
   ATP + ACP + hexadecenoate → PPi + AMP + 2 H+ + Hexadecenoyl-ACP  (cytosol)
   Genes: 1665

24. glycerol-3-phosphate acyltransferase (C16:1) (rxn08550_c0), EC 2.3.1.15
   2 H+ + Glycerol-3-phosphate + Hexadecenoyl-ACP → ACP + 1-hexadec-9-enoyl-sn-glycerol 3-phosphate  (cytosol)
   Genes: 3918

25. laurate-[acyl-carrier-protein] ligase (rxn08020_c0), EC 6.2.1.20
   ATP + ddca + ACP → PPi + AMP + H+ + Dodecanoyl-ACP  (cytosol)
   Genes: 1665

26. glycerol-3-phosphate acyltransferase (C12:0) (rxn08546_c0), EC 2.3.1.15
   Glycerol-3-phosphate + Dodecanoyl-ACP → ACP + 1-dodecanoyl-sn-glycerol 3-phosphate  (cytosol)
   Genes: 3918 or 1665

27. acyl-[acyl-carrier-protein] synthetase  (n-C14:1) (rxn08015_c0), EC 6.2.1.20
   ATP + ACP + tetradecenoate → PPi + AMP + 2 H+ + Tetradecenoyl-ACP  (cytosol)
   Genes: 1665

28. glycerol-3-phosphate acyltransferase (C14:1) (rxn08548_c0), EC 2.3.1.15
   2 H+ + Glycerol-3-phosphate + Tetradecenoyl-ACP → ACP + 1-tetradec-7-enoyl-sn-glycerol 3-phosphate  (cytosol)
   Genes: 1665 or 3918

29. GramNegativeBiomass (bio1)
   0.031 DNA + 0.563 Protein + 0.21 mRNA + 0.00280458 CoA + 0.00280458 ACP + 0.00280458 NAD + 0.00280458 NADP + 0.00280458 K+ + 0.00280458 Mg + 0.00280458 fe3 + 0.00280458 Ca2+ + 0.00280458 Cl- + 0.00280458 Co2+ + 0.00280458 Cu2+ + 0.00280458 FAD + 0.00280458 Fe2+ + 0.00280458 Mn2+ + 0.00280458 Sulfate + 0.00280458 Zn2+ + 0.00280458 Pyridoxal phosphate + 0.00280458 Riboflavin + 0.00280458 S-Adenosyl-L-methionine + 0.00280458 10-Formyltetrahydrofolate + 0.00280458 Tetrahydrofolate + 0.00280458 5-Methyltetrahydrofolate + 0.00280458 GSH + 0.00280458 Heme + 0.00280458 Siroheme + 0.00280458 Spermidine + 0.00280458 Putrescine + 0.00280458 TPP + 0.00280458 Ubiquinone-8 + 0.00280458 2-Demethylmenaquinone 8 + 0.00280458 Menaquinone 8 + 0.00280458 Calomide + 0.00280458 BIOT + 0.00280458 UDP-N-acetylglucosamine + 0.00280458 FMN + 0.0311018 Stearoylcardiolipin (B. subtilis) + 0.0311018 Phosphatidylglycerol dioctadecanoyl + 0.0311018 phosphatidylethanolamine dioctadecanoyl + 0.0250024 core oligosaccharide lipid A + 0.0250024 Bactoprenyl diphosphate + 0.0250024 Peptidoglycan polymer (n subunits) + 40 ATP + 40 H2O → 0.00280458 apo-ACP + 39.9972 Phosphate + 0.00280458 Dimethylbenzimidazole + 0.00280458 Cobinamide + 0.0250024 Peptidoglycan polymer (n-1 subunits) + 40 ADP + 40 H+ + Biomass  (cytosol)

30. Peptidoglycan subunit synthesis (rxn10199_c0)
   Undecaprenyl-diphospho-N-acetylmuramoyl--N-acetylglucosamine-L-ala-D-glu-meso-2-6-diaminopimeloyl-D-ala-D-ala + Peptidoglycan polymer (n-1 subunits) ⇌ Bactoprenyl diphosphate + Peptidoglycan polymer (n subunits)  (cytosol)
   Genes: 392 or 438

31. Lysophospholipase L1 (2-acylglycerophosphotidate, n-C14:1) (periplasm) (rxn08798_c0), EC 3.1.1.5
   H2O + 1-tetradec-7-enoyl-sn-glycerol 3-phosphate → 2 H+ + Glycerol-3-phosphate + tetradecenoate  (cytosol)
   Genes: 465 or 1262 or 2939

32. Phosphatidylglycerol synthase (n-C16:0) (rxn09111_c0), EC 2.7.8.5
   Glycerol-3-phosphate + CDP-1,2-dihexadecanoylglycerol ⇌ CMP + Phosphatidylglycerophosphate dihexadecanoyl  (cytosol)
   Genes: 2069

33. phosphatidylglycerol phosphate phosphatase (n-C16:0) (rxn09104_c0), EC 3.1.3.27
   H2O + Phosphatidylglycerophosphate dihexadecanoyl → Phosphate + H+ + Phosphatidylglycerol dihexadecanoyl  (cytosol)
   Genes: 2604

34. apolipoprotein N-acyltransferase (phosphatidylglycerol, periplasm) (rxn08120_c0)
   applipoprotein + Phosphatidylglycerol dihexadecanoyl ⇌ H+ + Lipoprotein + 2-Acyl-sn-glycero-3-phosphoglycerol hexadecanoyl  (cytosol)
   Genes: 1423

35. apolipoprotein N-acyltransferase (phosphatidylethanolamine, periplasm) (rxn08119_c0)
   applipoprotein + phosphatidylethanolamine dihexadecanoyl ⇌ H+ + Lipoprotein + 2-Acyl-sn-glycero-3-phosphoethanolamine (n-C16:0)  (cytosol)
   Genes: 1423

36. Lysophospholipase L2 (2-acylglycerophosphoglycerol, n-C16:0) (rxn08848_c0), EC 3.1.1.5
   H2O + 2-Acyl-sn-glycero-3-phosphoglycerol hexadecanoyl ⇌ H+ + Palmitate + Glycerophosphoglycerol  (cytosol)
   Genes: 465 or 1262 or 2939

37. Lysophospholipase L2 (2-acylglycerophosphotidate, n-C16:0) (rxn08820_c0), EC 3.1.1.5
   H2O + 2-hexadecanoyl-sn-glycerol 3-phosphate ⇌ 2 H+ + Glycerol-3-phosphate + Palmitate  (cytosol)
   Genes: 465 or 1262 or 2939

38. Phosphatidylglycerol synthase (n-C18:1) (rxn09114_c0), EC 2.7.8.5
   Glycerol-3-phosphate + CDP-1,2-dioctadec-11-enoylglycerol ⇌ CMP + Phosphatidylglycerophosphate dioctadec-11-enoyl  (cytosol)
   Genes: 2069

39. phosphatidylglycerol phosphate phosphatase (n-C18:1) (rxn09107_c0), EC 3.1.3.27
   H2O + Phosphatidylglycerophosphate dioctadec-11-enoyl → Phosphate + H+ + Phosphatidylglycerol dioctadec-11-enoyl  (cytosol)
   Genes: 2604

40. Lysophospholipase L2 (2-acylglycerophosphotidate, n-C18:0) (rxn08822_c0), EC 3.1.1.5
   H2O + 2-octadecanoyl-sn-glycerol 3-phosphate ⇌ 2 H+ + Glycerol-3-phosphate + ocdca  (cytosol)
   Genes: 465 or 1262 or 2939

41. isopentadecanoyl-glycerol-3-phosphate O-acyltransferase (rxn10208_c0), EC 2.3.1.15
   Glycerol-3-phosphate + fa3coa → CoA + 1-isopentadecanoyl-sn-glycerol 3-phosphate  (cytosol)
   Genes: 3918

42. Lysophospholipase L1 (2-acylglycerophosphotidate, n-C18:0) (periplasm) (rxn08801_c0), EC 3.1.1.5
   H2O + 1-octadecanoyl-sn-glycerol 3-phosphate ⇌ H+ + Glycerol-3-phosphate + ocdca  (cytosol)
   Genes: 465 or 1262 or 2939

43. isohexadecanoyl-CDPdiacylglycerol:sn-glycerol-3-phosphate 3-phosphatidyltransferase (rxn10264_c0), EC 2.7.8.5
   Glycerol-3-phosphate + CDP-1,2-diisohexadecanoylglycerol ⇌ CMP + Diisohexadecanoylphosphatidylglycerophosphate  (cytosol)
   Genes: 2069

44. isohexadecanoyl-Phosphatidylglycerophosphate phosphohydrolase (rxn10270_c0), EC 3.1.3.27
   H2O + Diisohexadecanoylphosphatidylglycerophosphate → Phosphate + H+ + Diisohexadecanoylphosphatidylglycerol  (cytosol)
   Genes: 2604

45. Lysophospholipase L2 (2-acylglycerophosphotidate, n-C16:1) (rxn08821_c0), EC 3.1.1.5
   H2O + 2-hexadec-9-enoyl-sn-glycerol 3-phosphate ⇌ 2 H+ + Glycerol-3-phosphate + hexadecenoate  (cytosol)
   Genes: 465 or 1262 or 2939

46. glycerol-3-phosphate dehydrogenase (menaquinone-8) (rxn08557_c0), EC 1.1.99.5
   Glycerol-3-phosphate + Menaquinone 8 → Glycerone-phosphate + Menaquinol 8  (cytosol)
   Genes: 193

47. Glycerone phosphate phosphohydrolase (alkaline optimum) (rxn00743_c0), EC 3.1.3.1, 3.1.3.2
   H2O + Glycerone-phosphate → Phosphate + Glycerone  (cytosol)
   Genes: 2338 or 2948 or 2731

48. fumarate reductase (rxn08527_c0), EC 1.3.99.1
   Fumarate + Menaquinol 8 ⇌ Succinate + Menaquinone 8  (cytosol)
   Genes: 1866 and 1865

49. fumarate reductase (rxn08528_c0), EC 1.3.99.1
   Fumarate + 2-Demethylmenaquinol 8 ⇌ Succinate + 2-Demethylmenaquinone 8  (cytosol)
   Genes: 1866 and 1865

50. quinone reductase (rxn08976_c0), EC 1.6.5.2, 1.6.5.3
   NADH + H+ + 2-Demethylmenaquinone 8 → NAD + 2-Demethylmenaquinol 8  (cytosol)
   Genes: 3764

51. NADH dehydrogenase (menaquinone-8 & 0 protons) (rxn08971_c0), EC 1.6.5.3
   NADH + H+ + Menaquinone 8 → NAD + Menaquinol 8  (cytosol)
   Genes: 3764

52. dihydroorotic acid (menaquinone-8) (rxn08336_c0), EC 1.3.3.1
   S-Dihydroorotate + Menaquinone 8 → Orotate + Menaquinol 8  (cytosol)
   Genes: 1954

53. L-Lactate dehydrogenase (menaquinone) (rxn08793_c0), EC 1.1.2.3
   L-Lactate + Menaquinone 8 → Pyruvate + Menaquinol 8  (cytosol)
   Genes: 3189 or 3602 or 3221

54. UTP:pyruvate 2-O-phosphotransferase (rxn00460_c0), EC 2.7.1.40
   Pyruvate + UTP → UDP + Phosphoenolpyruvate + H+  (cytosol)
   Genes: 2326

55. CTP:pyruvate 2-O-phosphotransferase (rxn00411_c0), EC 2.7.1.40
   Pyruvate + CTP → Phosphoenolpyruvate + H+ + CDP  (cytosol)
   Genes: 2326

56. Phosphatidylglycerol synthase (n-C18:0) (rxn09113_c0), EC 2.7.8.5
   Glycerol-3-phosphate + CDP-1,2-dioctadecanoylglycerol ⇌ CMP + Phosphatidylglycerophosphate dioctadecanoyl  (cytosol)
   Genes: 2069

57. phosphatidylglycerol phosphate phosphatase (n-C18:0) (rxn09106_c0), EC 3.1.3.27
   H2O + Phosphatidylglycerophosphate dioctadecanoyl → Phosphate + H+ + Phosphatidylglycerol dioctadecanoyl  (cytosol)
   Genes: 2604

58. glycerol-3-phosphate acyltransferase (C14:0) (rxn08547_c0), EC 2.3.1.15
   Glycerol-3-phosphate + Myristoyl-ACP → ACP + 1-tetradecanoyl-sn-glycerol 3-phosphate  (cytosol)
   Genes: 3918

59. 1-tetradecanoyl-sn-glycerol 3-phosphate O-acyltransferase (n-C14:0) (rxn08084_c0), EC 2.3.1.51
   H+ + Myristoyl-ACP + 1-tetradecanoyl-sn-glycerol 3-phosphate → ACP + 1,2-ditetradecanoyl-sn-glycerol 3-phosphate  (cytosol)
   Genes: 3084

60. CDP-diacylglycerol synthetase (n-C14:0) (rxn08307_c0), EC 2.7.7.41
   CTP + 1,2-ditetradecanoyl-sn-glycerol 3-phosphate → PPi + H+ + CDP-1,2-ditetradecanoylglycerol  (cytosol)
   Genes: 983

61. Phosphatidylserine syntase (n-C14:0) (rxn09206_c0), EC 2.7.8.8
   L-Serine + CDP-1,2-ditetradecanoylglycerol → CMP + 2 H+ + phosphatidylserine ditetradecanoyl  (cytosol)
   Genes: 2578

62. Phosphatidylserine decarboxylase (n-C14:0) (rxn09198_c0), EC 4.1.1.65
   2 H+ + phosphatidylserine ditetradecanoyl → CO2 + phosphatidylethanolamine ditetradecanoyl  (cytosol)
   Genes: 480

63. Phosphatidylglycerol synthase (n-C14:0) (rxn09109_c0), EC 2.7.8.5
   Glycerol-3-phosphate + CDP-1,2-ditetradecanoylglycerol ⇌ CMP + Phosphatidylglycerophosphate ditetradecanoyl  (cytosol)
   Genes: 2069

64. phosphatidylglycerol phosphate phosphatase (n-C14:0) (rxn09102_c0), EC 3.1.3.27
   H2O + Phosphatidylglycerophosphate ditetradecanoyl → Phosphate + H+ + Phosphatidylglycerol ditetradecanoyl  (cytosol)
   Genes: 2604

65. Lysophospholipase L1 (2-acylglycerophosphotidate, n-C14:0) (periplasm) (rxn08797_c0), EC 3.1.1.5
   H2O + 1-tetradecanoyl-sn-glycerol 3-phosphate ⇌ H+ + Glycerol-3-phosphate + Myristic acid  (cytosol)
   Genes: 465 or 1262 or 2939

66. isotetradecanoyl-glycerol-3-phosphate O-acyltransferase (rxn10207_c0), EC 2.3.1.15
   Glycerol-3-phosphate + fa1coa → CoA + 1-isotetradecanoyl-sn-glycerol 3-phosphate  (cytosol)
   Genes: 3918

67. myristoyl-glycerol-3-phosphate O-acyltransferase (rxn10203_c0), EC 2.3.1.15
   Glycerol-3-phosphate + Myristoyl-CoA → CoA + 1-tetradecanoyl-sn-glycerol 3-phosphate  (cytosol)
   Genes: 3918

68. glycerol-3-phosphate acyltransferase (C18:1) (rxn08552_c0), EC 2.3.1.15
   2 H+ + Glycerol-3-phosphate + Octadecenoyl-ACP → ACP + 1-octadec-11-enoyl-sn-glycerol 3-phosphate  (cytosol)
   Genes: 3918

69. 1-octadec-7-enoyl-sn-glycerol 3-phosphate O-acyltransferase (n-C18:1) (rxn08089_c0), EC 2.3.1.51
   H+ + Octadecenoyl-ACP + 1-octadec-11-enoyl-sn-glycerol 3-phosphate → ACP + 1,2-dioctadec-11-enoyl-sn-glycerol 3-phosphate  (cytosol)
   Genes: 3084

70. diacylglycerol kinase (n-C18:1) (rxn08300_c0), EC 2.7.1.107
   ATP + 1,2-Diacyl-sn-glycerol dioctadec-11-enoyl ⇌ ADP + 1,2-dioctadec-11-enoyl-sn-glycerol 3-phosphate  (cytosol)
   Genes: 2042 or 292

71. CDP-diacylglycerol synthetase (n-C18:1) (rxn08312_c0), EC 2.7.7.41
   CTP + 1,2-dioctadec-11-enoyl-sn-glycerol 3-phosphate → PPi + H+ + CDP-1,2-dioctadec-11-enoylglycerol  (cytosol)
   Genes: 983

72. Phosphatidylserine syntase (n-C18:1) (rxn09211_c0), EC 2.7.8.8
   L-Serine + CDP-1,2-dioctadec-11-enoylglycerol → CMP + 2 H+ + phosphatidylserine dioctadec-11-enoyl  (cytosol)
   Genes: 2578

73. Phosphatidylserine decarboxylase (n-C18:1) (rxn09203_c0), EC 4.1.1.65
   2 H+ + phosphatidylserine dioctadec-11-enoyl → CO2 + phosphatidylethanolamine dioctadec-11-enoyl  (cytosol)
   Genes: 480

74. Phosphatidylglycerol synthase (n-C14:1) (rxn09110_c0), EC 2.7.8.5
   Glycerol-3-phosphate + CDP-1,2-ditetradec-7-enoylglycerol ⇌ CMP + Phosphatidylglycerophosphate ditetradec-7-enoyl  (cytosol)
   Genes: 2069

75. phosphatidylglycerol phosphate phosphatase (n-C14:1) (rxn09103_c0), EC 3.1.3.27
   H2O + Phosphatidylglycerophosphate ditetradec-7-enoyl → Phosphate + H+ + Phosphatidylglycerol ditetradec-7-enoyl  (cytosol)
   Genes: 2604

76. Lysophospholipase L2 (2-acylglycerophosphotidate, n-C14:0) (rxn08818_c0), EC 3.1.1.5
   H2O + 2-tetradecanoyl-sn-glycerol 3-phosphate ⇌ 2 H+ + Glycerol-3-phosphate + Myristic acid  (cytosol)
   Genes: 465 or 1262 or 2939

77. Glycerophosphodiester phosphodiesterase (Glycerophosphoserine) (rxn08668_c0), EC 3.1.4.46
   H2O + Glycerophosphoserine ⇌ L-Serine + H+ + Glycerol-3-phosphate  (cytosol)
   Genes: 478

78. isohexadecanoyl-CDPdiacylglycerol-serine O-phosphatidyltransferase (rxn10231_c0), EC 2.7.8.8
   L-Serine + CDP-1,2-diisohexadecanoylglycerol → CMP + 2 H+ + Diisohexadecanoylphosphatidylserine  (cytosol)
   Genes: 2578

79. isohexadecanoyl-phosphatidylserine decarboxylase (rxn10237_c0), EC 4.1.1.65
   2 H+ + Diisohexadecanoylphosphatidylserine → CO2 + Diisohexadecanoylphosphatidylethanolamine  (cytosol)
   Genes: 480

80. isotetradecanoyl-CDPdiacylglycerol-serine O-phosphatidyltransferase (rxn10228_c0), EC 2.7.8.8
   L-Serine + CDP-1,2-diisotetradecanoylglycerol → CMP + 2 H+ + Diisotetradecanoylphosphatidylserine  (cytosol)
   Genes: 2578

81. isotetradecanoyl-phosphatidylserine decarboxylase (rxn10234_c0), EC 4.1.1.65
   2 H+ + Diisotetradecanoylphosphatidylserine → CO2 + Diisotetradecanoylphosphatidylethanolamine  (cytosol)
   Genes: 480

82. Phosphatidylserine syntase (n-C16:1) (rxn09209_c0), EC 2.7.8.8
   L-Serine + CDP-1,2-dihexadec-9-enoylglycerol → CMP + 2 H+ + phosphatidylserine dihexadec-9-enoyl  (cytosol)
   Genes: 2578

83. Phosphatidylserine decarboxylase (n-C16:1) (rxn09201_c0), EC 4.1.1.65
   2 H+ + phosphatidylserine dihexadec-9-enoyl → CO2 + phosphatidylethanolamine dihexadec-9enoyl  (cytosol)
   Genes: 480

84. anteisopentadecanoyl-CDPdiacylglycerol-serine O-phosphatidyltransferase (rxn10230_c0), EC 2.7.8.8
   L-Serine + CDP-1,2-dianteisopentadecanoylglycerol → CMP + 2 H+ + Dianteisopentadecanoylphosphatidylserine  (cytosol)
   Genes: 2578

85. anteisopentadecanoyl-phosphatidylserine decarboxylase (rxn10236_c0), EC 4.1.1.65
   2 H+ + Dianteisopentadecanoylphosphatidylserine → CO2 + Dianteisopentadecanoylphosphatidylethanolamine  (cytosol)
   Genes: 480

86. anteisoheptadecanoyl-CDPdiacylglycerol-serine O-phosphatidyltransferase (rxn10227_c0), EC 2.7.8.8
   L-Serine + CDP-1,2-dianteisoheptadecanoylglycerol → CMP + 2 H+ + Dianteisoheptadecanoylphosphatidylserine  (cytosol)
   Genes: 2578

87. anteisoheptadecanoyl-phosphatidylserine decarboxylase (rxn10233_c0), EC 4.1.1.65
   2 H+ + Dianteisoheptadecanoylphosphatidylserine → CO2 + Dianteisoheptadecanoylphosphatidylethanolamine  (cytosol)
   Genes: 480

88. Phosphatidylserine syntase (n-C18:0) (rxn09210_c0), EC 2.7.8.8
   L-Serine + CDP-1,2-dioctadecanoylglycerol → CMP + 2 H+ + phosphatidylserine dioctadecanoyl  (cytosol)
   Genes: 2578

89. Phosphatidylserine decarboxylase (n-C18:0) (rxn09202_c0), EC 4.1.1.65
   2 H+ + phosphatidylserine dioctadecanoyl → CO2 + phosphatidylethanolamine dioctadecanoyl  (cytosol)
   Genes: 480

90. Phosphatidylserine syntase (n-C12:0) (rxn09205_c0), EC 2.7.8.8
   L-Serine + CDP-1,2-didodecanoylglycerol → CMP + 2 H+ + phosphatidylserine didodecanoyl  (cytosol)
   Genes: 2578

91. Phosphatidylserine decarboxylase (n-C12:0) (rxn09197_c0), EC 4.1.1.65
   2 H+ + phosphatidylserine didodecanoyl → CO2 + phosphatidylethanolamine didodecanoyl  (cytosol)
   Genes: 480

92. isopentadecanoyl-CDPdiacylglycerol-serine O-phosphatidyltransferase (rxn10229_c0), EC 2.7.8.8
   L-Serine + CDP-1,2-diisopentadecanoylglycerol → CMP + 2 H+ + Diisopentadecanoylphosphatidylserine  (cytosol)
   Genes: 2578

93. isopentadecanoyl-phosphatidylserine decarboxylase (rxn10235_c0), EC 4.1.1.65
   2 H+ + Diisopentadecanoylphosphatidylserine → CO2 + Diisopentadecanoylphosphatidylethanolamine  (cytosol)
   Genes: 480

94. isoheptadecanoyl-CDPdiacylglycerol-serine O-phosphatidyltransferase (rxn10226_c0), EC 2.7.8.8
   L-Serine + CDP-1,2-diisoheptadecanoylglycerol → CMP + 2 H+ + Diisoheptadecanoylphosphatidylserine  (cytosol)
   Genes: 2578

95. isoheptadecanoyl-phosphatidylserine decarboxylase (rxn10232_c0), EC 4.1.1.65
   2 H+ + Diisoheptadecanoylphosphatidylserine → CO2 + Diisoheptadecanoylphosphatidylethanolamine  (cytosol)
   Genes: 480

96. Phosphatidylserine syntase (n-C14:1) (rxn09207_c0), EC 2.7.8.8
   L-Serine + CDP-1,2-ditetradec-7-enoylglycerol → CMP + 2 H+ + phosphatidylserine ditetradec-7-enoyl  (cytosol)
   Genes: 2578

97. Phosphatidylserine decarboxylase (n-C14:1) (rxn09199_c0), EC 4.1.1.65
   2 H+ + phosphatidylserine ditetradec-7-enoyl → CO2 + phosphatidylethanolamine ditetradec-7-enoyl  (cytosol)
   Genes: 480

98. Phosphatidylserine syntase (n-C16:0) (rxn09208_c0), EC 2.7.8.8
   L-Serine + CDP-1,2-dihexadecanoylglycerol → CMP + 2 H+ + phosphatidylserine dihexadecanoyl  (cytosol)
   Genes: 2578

99. Phosphatidylserine decarboxylase (n-C16:0) (rxn09200_c0), EC 4.1.1.65
   2 H+ + phosphatidylserine dihexadecanoyl → CO2 + phosphatidylethanolamine dihexadecanoyl  (cytosol)
   Genes: 480

100. Protein synthesis (B. subtilis) (rxn05296_c0)
   0.388589 L-Glutamate + 0.904338 Glycine + 0.759012 L-Alanine + 0.506271 L-Lysine + 0.356206 L-Aspartate + 0.437557 L-Arginine + 0.388589 L-Glutamine + 0.318295 L-Serine + 0.226677 L-Methionine + 0.0837204 L-Tryptophan + 0.274066 L-Phenylalanine + 0.21404 L-Tyrosine + 0.135058 L-Cysteine + 0.665814 L-Leucine + 0.140587 L-Histidine + 0.326983 L-Proline + 0.356206 L-Asparagine + 0.624744 L-Valine + 0.374372 L-Threonine + 0.428869 L-Isoleucine ⇌ Protein + 7.91 H2O  (cytosol)
   Genes: (2689 and 1182 and 2406 and 5 and 3696 and 2415 and 3614 and 369 and 561 and 3474 and 3476 and 978 and 716 and 3479 and 1541 and 1538 and 3471 and 793 and 1289 and 373 and 1660 and 1540 and 370 and 365 and 792 and 366 and 3090 and 3045 and 1159 and 3482 and 4011 and 3695 and 424 and 368 and 3480 and 2652 and 3473 and 1271 and 367 and 1780 and 51 and 1100 and 372 and 18 and 2655 and 375 and 1268 and 3615 and 3477 and 6 and 1327 and 3478 and 3697 and 3609 and 1572 and 1702 and 3475 and 3467 and 3469 and 1354 and 3546 and 50 and 3610 and 1571 and 3470 and 371 and 2091 and 374 and 560 and 3481) or 994 or 1445 or 3616 or 3613

101. anteisoheptadecanoyl-glycerol-3-phosphate O-acyltransferase (rxn10206_c0), EC 2.3.1.15
   Glycerol-3-phosphate + fa12coa → CoA + 1-anteisoheptadecanoyl-sn-glycerol 3-phosphate  (cytosol)
   Genes: 3918

102. glycerol-3-phosphate: acyl-coa acyltransferase (16:0) (rxn10202_c0), EC 2.3.1.15
   H+ + Glycerol-3-phosphate + Palmitoyl-CoA → CoA + 1-hexadecanoyl-sn-glycerol 3-phosphate  (cytosol)
   Genes: 3918

103. anteisoheptadecanoyl-CDPdiacylglycerol:sn-glycerol-3-phosphate 3-phosphatidyltransferase (rxn10260_c0), EC 2.7.8.5
   Glycerol-3-phosphate + CDP-1,2-dianteisoheptadecanoylglycerol ⇌ CMP + Dianteisoheptadecanoylphosphatidylglycerophosphate  (cytosol)
   Genes: 2069

104. anteisoheptadecanoyl-Phosphatidylglycerophosphate phosphohydrolase (rxn10266_c0), EC 3.1.3.27
   H2O + Dianteisoheptadecanoylphosphatidylglycerophosphate → Phosphate + H+ + Dianteisoheptadecanoylphosphatidylglycerol  (cytosol)
   Genes: 2604

105. isoheptadecanoyl-CDPdiacylglycerol:sn-glycerol-3-phosphate 3-phosphatidyltransferase (rxn10259_c0), EC 2.7.8.5
   Glycerol-3-phosphate + CDP-1,2-diisoheptadecanoylglycerol ⇌ CMP + Diisoheptadecanoylphosphatidylglycerophosphate  (cytosol)
   Genes: 2069

106. isoheptadecanoyl-Phosphatidylglycerophosphate phosphohydrolase (rxn10265_c0), EC 3.1.3.27
   H2O + Diisoheptadecanoylphosphatidylglycerophosphate → Phosphate + H+ + Diisoheptadecanoylphosphatidylglycerol  (cytosol)
   Genes: 2604

107. glycerol-3-phosphate acyltransferase (C16:0) (rxn08549_c0), EC 2.3.1.15
   2 H+ + Glycerol-3-phosphate + Palmitoyl-ACP → ACP + 1-hexadecanoyl-sn-glycerol 3-phosphate  (cytosol)
   Genes: 3918 or 1665

108. Lysophospholipase L1 (2-acylglycerophosphotidate, n-C16:1) (periplasm) (rxn08800_c0), EC 3.1.1.5
   H2O + 1-hexadec-9-enoyl-sn-glycerol 3-phosphate ⇌ 2 H+ + Glycerol-3-phosphate + hexadecenoate  (cytosol)
   Genes: 465 or 1262 or 2939

109. isotetradecanoyl-CDPdiacylglycerol:sn-glycerol-3-phosphate 3-phosphatidyltransferase (rxn10261_c0), EC 2.7.8.5
   Glycerol-3-phosphate + CDP-1,2-diisotetradecanoylglycerol ⇌ CMP + Diisotetradecanoylphosphatidylglycerophosphate  (cytosol)
   Genes: 2069

110. isotetradecanoyl-Phosphatidylglycerophosphate phosphohydrolase (rxn10267_c0), EC 3.1.3.27
   H2O + Diisotetradecanoylphosphatidylglycerophosphate → Phosphate + H+ + Diisotetradecanoylphosphatidylglycerol  (cytosol)
   Genes: 2604

111. Phosphatidylglycerol synthase (n-C12:0) (rxn09108_c0), EC 2.7.8.5
   Glycerol-3-phosphate + CDP-1,2-didodecanoylglycerol ⇌ CMP + Phosphatidylglycerophosphate didodecanoyl  (cytosol)
   Genes: 2069

112. phosphatidylglycerol phosphate phosphatase (n-C14:0) (rxn09101_c0), EC 3.1.3.27
   H2O + Phosphatidylglycerophosphate didodecanoyl → Phosphate + H+ + Phosphatidylglycerol didodecanoyl  (cytosol)
   Genes: 2604

113. Phosphatidylglycerol synthase (n-C16:1) (rxn09112_c0), EC 2.7.8.5
   Glycerol-3-phosphate + CDP-1,2-dihexadec-9-enoylglycerol ⇌ CMP + Phosphatidylglycerophosphate dihexadec-9-enoyl  (cytosol)
   Genes: 2069

114. phosphatidylglycerol phosphate phosphatase (n-C16:1) (rxn09105_c0), EC 3.1.3.27
   H2O + Phosphatidylglycerophosphate dihexadec-9-enoyl → Phosphate + H+ + Phosphatidylglycerol dihexadec-9-enoyl  (cytosol)
   Genes: 2604

115. Lysophospholipase L1 (2-acylglycerophosphoglycerol, n-C16:1) (periplasm) (rxn08814_c0), EC 3.1.1.5
   H2O + 1-Acyl-sn-glycero-3-phosphoglycerol hexadec-9-enoyl ⇌ H+ + Glycerophosphoglycerol + hexadecenoate  (cytosol)
   Genes: 465 or 1262 or 2939

116. Glycerophosphodiester phosphodiesterase (Glycerophosphoglycerol) (rxn08669_c0), EC 3.1.4.46
   H2O + Glycerophosphoglycerol → H+ + Glycerol-3-phosphate + Glycerol  (cytosol)
   Genes: 478

117. Lysophospholipase L2 (2-acylglycerophosphoglycerol, n-C12:0) (rxn08845_c0), EC 3.1.1.5
   H2O + 2-Acyl-sn-glycero-3-phosphoglycerol dodecanoyl ⇌ H+ + ddca + Glycerophosphoglycerol  (cytosol)
   Genes: 465 or 1262 or 2939

118. Lysophospholipase L1 (2-acylglycerophosphoethanolamine, n-C12:0) (periplasm) (rxn08803_c0), EC 3.1.1.5
   H2O + 1-Acyl-sn-glycero-3-phosphoethanolamine dodecanoyl ⇌ H+ + Glycerophosphoethanolamine + ddca  (cytosol)
   Genes: 465 or 1262 or 2939

119. Lysophospholipase L2 (2-acylglycerophosphoethanolamine, n-C18:1) (rxn08844_c0), EC 3.1.1.5
   H2O + 2-Acyl-sn-glycero-3-phosphoethanolamine octadec-11-enoyl ⇌ H+ + Glycerophosphoethanolamine + octadecenoate  (cytosol)
   Genes: 465 or 1262 or 2939

120. Lysophospholipase L2 (2-acylglycerophosphoethanolamine, n-C18:0) (rxn08843_c0), EC 3.1.1.5
   H2O + 2-Acyl-sn-glycero-3-phosphoethanolamine (n-C18:0) ⇌ H+ + Glycerophosphoethanolamine + ocdca  (cytosol)
   Genes: 465 or 1262 or 2939

121. Lysophospholipase L1 (2-acylglycerophosphoethanolamine, n-C14:0) (periplasm) (rxn08804_c0), EC 3.1.1.5
   H2O + 1-Acyl-sn-glycero-3-phosphoethanolamine tetradecanoyl ⇌ H+ + Glycerophosphoethanolamine + Myristic acid  (cytosol)
   Genes: 465 or 1262 or 2939

122. Lysophospholipase L1 (2-acylglycerophosphoethanolamine, n-C16:0) (periplasm) (rxn08806_c0), EC 3.1.1.5
   H2O + 1-Acyl-sn-glycero-3-phosphoethanolamine hexadecanoyl ⇌ H+ + Palmitate + Glycerophosphoethanolamine  (cytosol)
   Genes: 465 or 1262 or 2939

123. Lysophospholipase L1 (2-acylglycerophosphoglycerol, n-C16:0) (periplasm) (rxn08813_c0), EC 3.1.1.5
   H2O + 1-Acyl-sn-glycero-3-phosphoglycerol hexadecanoyl ⇌ H+ + Palmitate + Glycerophosphoglycerol  (cytosol)
   Genes: 465 or 1262 or 2939

124. Lysophospholipase L1 (2-acylglycerophosphoglycerol, n-C18:0) (periplasm) (rxn08815_c0), EC 3.1.1.5
   H2O + 1-Acyl-sn-glycero-3-phosphoglycerol octadecanoyl ⇌ H+ + ocdca + Glycerophosphoglycerol  (cytosol)
   Genes: 465 or 1262 or 2939

125. Phospholipase A1 (phosphatidate, n-C18:0) (periplasm) (rxn09128_c0), EC 3.1.1.32
   H2O + 1,2-dioctadecanoyl-sn-glycerol 3-phosphate ⇌ H+ + ocdca + 2-octadecanoyl-sn-glycerol 3-phosphate  (cytosol)
   Genes: 2676

126. Lysophospholipase L2 (2-acylglycerophosphoglycerol, n-C18:0) (rxn08850_c0), EC 3.1.1.5
   H2O + 2-Acyl-sn-glycero-3-phosphoglycerol octadecanoyl ⇌ H+ + ocdca + Glycerophosphoglycerol  (cytosol)
   Genes: 465 or 1262 or 2939

127. Lysophospholipase L1 (2-acylglycerophosphoglycerol, n-C14:1) (periplasm) (rxn08812_c0), EC 3.1.1.5
   H2O + 1-Acyl-sn-glycero-3-phosphoglycerol tetradec-7-enoyl ⇌ H+ + Glycerophosphoglycerol + tetradecenoate  (cytosol)
   Genes: 465 or 1262 or 2939

128. Lysophospholipase L2 (2-acylglycerophosphoglycerol, n-C14:0) (rxn08846_c0), EC 3.1.1.5
   H2O + 2-Acyl-sn-glycero-3-phosphoglycerol tetradecanoyl ⇌ H+ + Glycerophosphoglycerol + Myristic acid  (cytosol)
   Genes: 465 or 1262 or 2939

129. Lysophospholipase L2 (2-acylglycerophosphoglycerol, n-C18:1) (rxn08851_c0), EC 3.1.1.5
   H2O + 2-Acyl-sn-glycero-3-phosphoglycerol octadec-11-enoyl ⇌ H+ + Glycerophosphoglycerol + octadecenoate  (cytosol)
   Genes: 465 or 1262 or 2939

130. Lysophospholipase L1 (2-acylglycerophosphoglycerol, n-C12:0) (periplasm) (rxn08810_c0), EC 3.1.1.5
   H2O + 1-Acyl-sn-glycero-3-phosphoglycerol dodecanoyl ⇌ H+ + ddca + Glycerophosphoglycerol  (cytosol)
   Genes: 465 or 1262 or 2939

131. Lysophospholipase L1 (2-acylglycerophosphoglycerol, n-C14:0) (periplasm) (rxn08811_c0), EC 3.1.1.5
   H2O + 1-Acyl-sn-glycero-3-phosphoglycerol tetradecanoyl ⇌ H+ + Glycerophosphoglycerol + Myristic acid  (cytosol)
   Genes: 465 or 1262 or 2939

132. Lysophospholipase L1 (2-acylglycerophosphoglycerol, n-C18:1) (periplasm) (rxn08816_c0), EC 3.1.1.5
   H2O + 1-Acyl-sn-glycero-3-phosphoglycerol octadec-11-enoyl ⇌ H+ + Glycerophosphoglycerol + octadecenoate  (cytosol)
   Genes: 465 or 1262 or 2939

133. Lysophospholipase L2 (2-acylglycerophosphoglycerol, n-C16:1) (rxn08849_c0), EC 3.1.1.5
   H2O + 2-Acyl-sn-glycero-3-phosphoglycerol hexadec-9-enoyl ⇌ H+ + Glycerophosphoglycerol + hexadecenoate  (cytosol)
   Genes: 465 or 1262 or 2939

134. fatty-acid--CoA ligase (hexadecenoate), peroxisomal (rxn09450_c0)
   ATP + CoA + hexadecenoate → PPi + AMP + Hexadecenoyl-CoA  (cytosol)
   Genes: 2502 or 3251 or 2279 or 2454 or 744 or 2455 or 781

135. Lysophospholipase L2 (2-acylglycerophosphoethanolamine, n-C16:1) (rxn08842_c0), EC 3.1.1.5
   H2O + 2-Acyl-sn-glycero-3-phosphoethanolamine hexadec-9-enoyl ⇌ H+ + Glycerophosphoethanolamine + hexadecenoate  (cytosol)
   Genes: 465 or 1262 or 2939

136. Lysophospholipase L1 (2-acylglycerophosphoethanolamine, n-C14:1) (periplasm) (rxn08805_c0), EC 3.1.1.5
   H2O + 1-Acyl-sn-glycero-3-phosphoethanolamine tetradec-7-enoyl ⇌ H+ + Glycerophosphoethanolamine + tetradecenoate  (cytosol)
   Genes: 465 or 1262 or 2939

137. fatty-acid--CoA ligase (octadecenoate) (rxn09448_c0)
   ATP + CoA + octadecenoate → PPi + AMP + Octadecenoyl-CoA  (cytosol)
   Genes: 2502 or 3251 or 2279 or 2454 or 744 or 2455 or 781

138. aminopeptidase (rxn12637_c0), EC 3.4.13.18
   H2O + gly-asp-L ⇌ Glycine + L-Aspartate  (cytosol)
   Genes: 1614 or 1614 or 3567 or 2371 or 1948 or 977 or 3092 or 3178

139. Gly-Phe aminopeptidase (rxn12846_c0), EC 3.4.11.2
   H2O + Gly-Phe ⇌ Glycine + L-Phenylalanine  (cytosol)
   Genes: 1614 or 1614 or 3567 or 2371 or 1948 or 977 or 3092 or 3178

140. aminopeptidase (rxn12641_c0), EC 3.4.13.18
   H2O + L-alanylglycine ⇌ Glycine + L-Alanine  (cytosol)
   Genes: 1614 or 1614 or 3567 or 2371 or 1948 or 977 or 3092 or 3178

141. Gly-Try aminopeptidase (rxn12847_c0), EC 3.4.11.2
   H2O + Gly-Tyr ⇌ Glycine + L-Tyrosine  (cytosol)
   Genes: 1614 or 1614 or 3567 or 2371 or 1948 or 977 or 3092 or 3178

142. aminopeptidase (rxn12646_c0), EC 3.4.13.18
   H2O + Gly-Gln ⇌ Glycine + L-Glutamine  (cytosol)
   Genes: 1614 or 1614 or 3567 or 2371 or 1948 or 977 or 3092 or 3178

143. Gly-Cys aminopeptidase (rxn12844_c0), EC 3.4.11.2
   H2O + Gly-Cys ⇌ Glycine + L-Cysteine  (cytosol)
   Genes: 1614 or 1614 or 3567 or 2371 or 1948 or 977 or 3092 or 3178

144. methionyl aminopeptidase (rxn12634_c0)
   H2O + gly-glu-L ⇌ L-Glutamate + Glycine  (cytosol)
   Genes: 1614 or 1614 or 3567 or 2371 or 1948 or 977 or 3092 or 3178

145. 10-Formyltetrahydrofolate:L-glutamate ligase (ADP-forming) (rxn01210_c0), EC 6.3.2.12, 6.3.2.17
   ATP + L-Glutamate + 10-Formyltetrahydrofolate → ADP + Phosphate + H+ + 10-Formyl-THF-L-glutamate  (cytosol)
   Genes: 2442 and 2442